One subsystem of Path2Models BMID000000140832, a genome-scale metabolic model of Dinoroseobacter shibae (strain DFL 12): 1 reaction and 1 gene.
The model assigns no subsystems; reactions are grouped by the KEGG pathway of their KEGG reaction, so a group may be only a fragment of its pathway. Arrows are two-way because the pipeline did not curate directions.

1. delta2-isopentenyl-diphosphate:tRNA isopentenyltransferase, EC 2.5.1.75, 2.5.1.8
   Dimethylallyl diphosphate + polynucleotide <-> diphosphate(3-) + tRNA containing 6-isopentenyladenosine  (intracellular)
   Genes: Dshi_1492

Subsystem: Zeatin biosynthesis